A KEGG organism pathway
Organism: Buchnera aphidicola APS (Acyrthosiphon pisum) (Prokaryotes > Bacteria > Enterobacteria > Buchnera)
The steps and any description are KEGG's general ones. This genome's genes are matched to them by orthology.

Genes
  rpsA (BU309): 30S ribosomal protein S1 [K02945]
  rpsB (BU231): 30S ribosomal protein S2 [K02967]
  rpsC (BU518): 30S ribosomal protein S3 [K02982]
  rpsD (BU500): 30S ribosomal protein S4 [K02986]
  rpsE (BU507): 30S ribosomal protein S5 [K02988]
  rpsF (BU564): 30S ribosomal protein S6 [K02990]
  rpsG (BU528): 30S ribosomal protein S7 [K02992]
  rpsH (BU510): 30S ribosomal protein S8 [K02994]
  rpsI (BU390): 30S ribosomal protein S9 [K02996]
  rpsJ (BU525): 30S ribosomal protein S10 [K02946]
  rpsK (BU501): 30S ribosomal protein S11 [K02948]
  rpsL (BU529): 30S ribosomal protein S12 [K02950]
  rpsM (BU502): 30S ribosomal protein S13 [K02952]
  rpsN (BU511): 30S ribosomal protein S14 [K02954]
  rpsO (BU374): 30S ribosomal protein S15 [K02956]
  rpsP (BU394): 30S ribosomal protein S16 [K02959]
  rpsQ (BU515): 30S ribosomal protein S17 [K02961]
  rpsR (BU563): 30S ribosomal protein S18 [K02963]
  rpsS (BU520): 30S ribosomal protein S19 [K02965]
  rpsT (BU151): 30S ribosomal protein S20 [K02968]
  rpsU (BU057): 30S ribosomal protein S21 [K02970]
  rplA (BU037): 50S ribosomal protein L1 [K02863]
  rplB (BU521): 50S ribosomal protein L2 [K02886]
  rplC (BU524): 50S ribosomal protein L3 [K02906]
  rplD (BU523): 50S ribosomal protein L4 [K02926]
  rplE (BU512): 50S ribosomal protein L5 [K02931]
  rplF (BU509): 50S ribosomal protein L6 [K02933]
  rplL (BU035): 50S ribosomal protein L7/L12 [K02935]
  rplI (BU562): 50S ribosomal protein L9 [K02939]
  rplJ (BU036): 50S ribosomal protein L10 [K02864]
  rplK (BU038): 50S ribosomal protein L11 [K02867]
  rplM (BU391): 50S ribosomal protein L13 [K02871]
  rplN (BU514): 50S ribosomal protein L14 [K02874]
  rplO (BU505): 50S ribosomal protein L15 [K02876]
  rplP (BU517): 50S ribosomal protein L16 [K02878]
  rplQ (BU498): 50S ribosomal protein L17 [K02879]
  rplR (BU508): 50S ribosomal protein L18 [K02881]
  rplS (BU397): 50S ribosomal protein L19 [K02884]
  rplT (BU128): 50S ribosomal protein L20 [K02887]
  rplU (BU387): 50S ribosomal protein L21 [K02888]
  rplV (BU519): 50S ribosomal protein L22 [K02890]
  rplW (BU522): 50S ribosomal protein L23 [K02892]
  rplX (BU513): 50S ribosomal protein L24 [K02895]
  rplY (BU138): 50S ribosomal protein L25 [K02897]
  rpmA (BU388): 50S ribosomal protein L27 [K02899]
  rpmB (BU086): 50S ribosomal protein L28 [K02902]
  rpmC (BU516): 50S ribosomal protein L29 [K02904]
  rpmD (BU506): 50S ribosomal protein L30 [K02907]
  rpmE (BU577): 50S ribosomal protein L31 [K02909]
  rpmF (BU349): 50S ribosomal protein L32 [K02911]
  rpmG (BU085): 50S ribosomal protein L33 [K02913]
  rpmH (BU013): 50S ribosomal protein L34 [K02914]
  rpmI (BU127): 50S ribosomal protein L35 [K02916]
  rpmJ (BU503): 50S ribosomal protein L36 [K02919]
  rrs (BU243): 16S ribosomal RNA [K01977]
  rrl (BU491): 23S ribosomal RNA [K01980]
  rrf (BU490): 5S ribosomal RNA [K01985]

The pathway described above: Ribosome - Buchnera aphidicola APS (Acyrthosiphon pisum)
KEGG pathway buc03010
Class: Genetic Information Processing > Translation
